P3_A12 (Mvgnu/glyclact): Murein Recycling
Organism: an organism or community that the file does not name
25 reactions and 7 genes.
The model file names no subsystems; reactions are grouped by the subsystem or pathway that their identifiers have in BiGG, VMH, KEGG or MetaCyc, so a group may be only a fragment of its pathway.

1. Murein D,D-endopeptidase (murein4px4p) (periplasm) (MDDEP1pp)
   H2O + Two disacharide linked murein units, tetrapeptide corsslinked tetrapeptide (A2pm->D-ala) (middle of chain) → Two linked disacharide tetrapeptide murein units (uncrosslinked, middle of chain)  (periplasm)
   Genes: GMKJHAEL_01634 or GMKJHAEL_02234

2. Murein lytic transglycosylase (murein4p4p) (periplasm) (MLTGY1pp)
   Two linked disacharide tetrapeptide murein units (uncrosslinked, middle of chain) → 2 N-Acetyl-D-glucosamine(anhydrous)N-Acetylmuramyl-tetrapeptide  (periplasm)

3. N-Acetyl-D-glucosamine(anhydrous)N-Acetylmuramyl-tetrapeptide amidase (periplasm) (AGM4PApp)
   N-Acetyl-D-glucosamine(anhydrous)N-Acetylmuramyl-tetrapeptide + H2O → L-alanine-D-glutamate-meso-2,6-diaminoheptanedioate-D-alanine + N-Acetyl-D-glucosamine(anhydrous)N-Acetylmuramic acid  (periplasm)

4. Tetrapeptide L,D-carboxypeptidase (periplasm) (4PCPpp)
   L-alanine-D-glutamate-meso-2,6-diaminoheptanedioate-D-alanine + H2O → L-alanine-D-glutamate-meso-2,6-diaminoheptanedioate + D-Alanine  (periplasm)
   Genes: GMKJHAEL_01634

5. Tripeptide (LalaDgluMdap) transport via ABC system (periplasm) (3PEPTabcpp)
   L-alanine-D-glutamate-meso-2,6-diaminoheptanedioate [periplasm] + ATP [cytosol] + H2O [cytosol] → L-alanine-D-glutamate-meso-2,6-diaminoheptanedioate [cytosol] + ADP [cytosol] + H+ [cytosol] + Phosphate [cytosol]
   Genes: GMKJHAEL_02395 or GMKJHAEL_02587

6. UDP-N-acetylmuramate:L-alanyl-gamma-D-glutamyl-meso-diaminopimelate ligase (UM3PL)
   L-alanine-D-glutamate-meso-2,6-diaminoheptanedioate + ATP + UDP-N-acetylmuramate → ADP + H+ + Phosphate + UDP-N-acetylmuramoyl-L-alanyl-D-gamma-glutamyl-meso-2,6-diaminopimelate  (cytosol)

7. Tetrapeptide (LalaDgluMdapDala) transport via ABC system (periplasm) (4PEPTabcpp)
   L-alanine-D-glutamate-meso-2,6-diaminoheptanedioate-D-alanine [periplasm] + ATP [cytosol] + H2O [cytosol] → L-alanine-D-glutamate-meso-2,6-diaminoheptanedioate-D-alanine [cytosol] + ADP [cytosol] + H+ [cytosol] + Phosphate [cytosol]
   Genes: GMKJHAEL_02395 or GMKJHAEL_02587

8. Tetrapeptide L,D-carboxypeptidase (4PCP)
   L-alanine-D-glutamate-meso-2,6-diaminoheptanedioate-D-alanine + H2O → L-alanine-D-glutamate-meso-2,6-diaminoheptanedioate + D-Alanine  (cytosol)
   Genes: GMKJHAEL_00885

9. UDP-N-acetylmuramate:L-alanyl-gamma-D-glutamyl-meso-diaminopimelate-D-alanine ligase (UM4PL)
   L-alanine-D-glutamate-meso-2,6-diaminoheptanedioate-D-alanine + ATP + UDP-N-acetylmuramate → ADP + H+ + Phosphate + UDP-N-acetylmuramoyl-L-alanyl-D-gamma-glutamyl-meso-2,6-diaminopimelate-D-alanine  (cytosol)

10. UDP-N-acetylmuramoyl-L-alanyl-D-gamma-glutamyl-meso-2,6-diaminopimelate-D-alanine L,D-carboxypeptidase (UM4PCP)
   H2O + UDP-N-acetylmuramoyl-L-alanyl-D-gamma-glutamyl-meso-2,6-diaminopimelate-D-alanine → D-Alanine + UDP-N-acetylmuramoyl-L-alanyl-D-gamma-glutamyl-meso-2,6-diaminopimelate  (cytosol)
   Genes: GMKJHAEL_00885

11. N-Acetyl-D-glucosamine(anhydrous)N-Acetylmuramyl-tetrapeptide L,D-carboxypeptidase (periplasmic) (AGM4PCPpp)
   N-Acetyl-D-glucosamine(anhydrous)N-Acetylmuramyl-tetrapeptide + H2O → D-Alanine + N-Acetyl-D-glucosamine(anhydrous)N-Acetylmuramyl-tripeptide  (periplasm)
   Genes: GMKJHAEL_01634

12. N-Acetyl-D-glucosamine(anhydrous)N-Acetylmuramyl-tripeptide amidase (periplasm) (AGM3PApp)
   N-Acetyl-D-glucosamine(anhydrous)N-Acetylmuramyl-tripeptide + H2O → L-alanine-D-glutamate-meso-2,6-diaminoheptanedioate + N-Acetyl-D-glucosamine(anhydrous)N-Acetylmuramic acid  (periplasm)

13. GlcNAc-anhMurNAc tetrapeptide transport in via proton symport (periplasm) (AGM4Pt2pp)
   N-Acetyl-D-glucosamine(anhydrous)N-Acetylmuramyl-tetrapeptide [periplasm] + H+ [periplasm] → N-Acetyl-D-glucosamine(anhydrous)N-Acetylmuramyl-tetrapeptide [cytosol] + H+ [cytosol]

14. N-Acetyl-D-glucosamine(anhydrous)N-Acetylmuramyl-tetrapeptide amidase (AGM4PA)
   N-Acetyl-D-glucosamine(anhydrous)N-Acetylmuramyl-tetrapeptide + H2O → L-alanine-D-glutamate-meso-2,6-diaminoheptanedioate-D-alanine + N-Acetyl-D-glucosamine(anhydrous)N-Acetylmuramic acid  (cytosol)

15. N-Acetyl-D-glucosamine(anhydrous)N-Acetylmuramyl beta -1,4-N-acetylglucosaminidase (AGMH)
   N-Acetyl-D-glucosamine(anhydrous)N-Acetylmuramic acid + H2O → N-Acetyl-D-glucosamine + 1,6-anhydrous-N-Acetylmuramate  (cytosol)
   Genes: GMKJHAEL_00026

16. N-acetylglucosamine kinase (ACGAMK), EC 2.7.1.59
   N-Acetyl-D-glucosamine + ATP → N-Acetyl-D-glucosamine 6-phosphate + ADP + H+  (cytosol)

17. 1,6-anhydrous-N-Acetylmuramate kinase (ANHMK)
   1,6-anhydrous-N-Acetylmuramate + ATP + H2O → N-acetylmuramate 6-phosphate + ADP + H+  (cytosol)

18. N-Acetyl-D-glucosamine(anhydrous)N-Acetylmuramyl-tetrapeptide L,D-carboxypeptidase (AGM4PCP)
   N-Acetyl-D-glucosamine(anhydrous)N-Acetylmuramyl-tetrapeptide + H2O → D-Alanine + N-Acetyl-D-glucosamine(anhydrous)N-Acetylmuramyl-tripeptide  (cytosol)
   Genes: GMKJHAEL_00885

19. N-Acetyl-D-glucosamine(anhydrous)N-Acetylmuramyl-tripeptide beta -1,4-N-acetylglucosaminidase (AGM3PH)
   N-Acetyl-D-glucosamine(anhydrous)N-Acetylmuramyl-tripeptide + H2O → N-Acetyl-D-glucosamine + 1,6-anhydrous-N-Acetylmuramyl-tripeptide  (cytosol)
   Genes: GMKJHAEL_00026

20. Anhydrous-N-Acetylmuramyl-tripeptide amidase (AM3PA)
   1,6-anhydrous-N-Acetylmuramyl-tripeptide + H2O → L-alanine-D-glutamate-meso-2,6-diaminoheptanedioate + 1,6-anhydrous-N-Acetylmuramate  (cytosol)

21. N-Acetyl-D-glucosamine(anhydrous)N-Acetylmuramyl-tetrapeptide beta -1,4-N-acetylglucosaminidase (AGM4PH)
   N-Acetyl-D-glucosamine(anhydrous)N-Acetylmuramyl-tetrapeptide + H2O → N-Acetyl-D-glucosamine + 1,6-anhydrous-N-Acetylmuramyl-tetrapeptide  (cytosol)
   Genes: GMKJHAEL_00026

22. Anhydrous-N-Acetylmuramyl-tetrapeptide L,D-carboxypeptidase (AM4PCP)
   1,6-anhydrous-N-Acetylmuramyl-tetrapeptide + H2O → D-Alanine + 1,6-anhydrous-N-Acetylmuramyl-tripeptide  (cytosol)
   Genes: GMKJHAEL_00885

23. Murein D,D-endopeptidase (murein5px4p) (periplasm) (MDDEP3pp)
   H2O + Two disacharide linked murein units, pentapeptide crosslinked tetrapeptide (A2pm->D-ala) (middle of chain) → Two linked disacharide pentapeptide and tetrapeptide murein units (uncrosslinked, middle of chain)  (periplasm)
   Genes: GMKJHAEL_01634 or GMKJHAEL_02234

24. Murein L,D-endopeptidase (murein5px3p) (periplasm) (MLDEP2pp)
   H2O + Two disacharide linked murein units, pentapeptide corsslinked tripeptide (A2pm->A2pm) (middle of chain) → Two linked disacharide pentapeptide and tripeptide murein units (uncrosslinked, middle of chain)  (periplasm)
   Genes: GMKJHAEL_01030 or GMKJHAEL_02234

25. Murein lytic transglycosylase (murein4p3p) (periplasm) (MLTGY2pp)
   Two linked disacharide tetrapeptide and tripeptide murein units (uncrosslinked, middle of chain) → N-Acetyl-D-glucosamine(anhydrous)N-Acetylmuramyl-tripeptide + N-Acetyl-D-glucosamine(anhydrous)N-Acetylmuramyl-tetrapeptide  (periplasm)